Path2Models BMID000000140551: Reactions with no subsystem (part 2 of 5)
Organism: Thermus scotoductus (strain ATCC 700910 / SA-01)
744 reactions and 467 genes.

reaction | equation | compartment | EC | gene rule | PMID
RXN-13826 | precorrin-7: C44H52N4O14 + S-adenosyl-L-methionine ⇌ precorrin-8X(7-) + S-adenosyl-L-homocysteine + 2 H(+) | intracellular | - | - | -
RXN-13824 | precorrin-6B + S-adenosyl-L-methionine ⇌ precorrin-7: C44H52N4O14 + S-adenosyl-L-homocysteine + CO(2) + 3 H(+) | intracellular | - | - | -
MNXR36765_i | 2 H(+) + precorrin-4(8-) + S-adenosyl-L-homocysteine ⇌ S-adenosyl-L-methionine + precorrin-3B | intracellular | 2.1.1.131 | - | -
MNXR4115_i | H(+) + precorrin-3A(7-) + S-adenosyl-L-homocysteine ⇌ S-adenosyl-L-methionine + precorrin-2(7-) | intracellular | 2.1.1.130 | MetaCyc_GCD4_1173_MONOMER | -
MNXR63613_i | 4 H(+) + cobalt-precorrin-2 ⇌ precorrin-2(7-) + Co(2+) | intracellular | 4.99.1.3 | - | -
MNXR36762_i | H(+) + 5-methoxy-2-methyl-3-octaprenylhydroquinone + S-adenosyl-L-homocysteine ⇌ S-adenosyl-L-methionine + 6-methoxy-2-octaprenylhydroquinone | intracellular | 2.1.1.201 | MetaCyc_GCD4_1073_MONOMER | -
MNXR9219_i | 2 H(+) + S-adenosyl-L-methionine + cobalt-precorrin-7 ⇌ CO(2) + S-adenosyl-L-homocysteine + cobalt-precorrin-8x | intracellular | 2.1.1.196 | - | -
MNXR37818_i | cobalt-precorrin-8x ⇌ cobyrinate | intracellular | - | - | -
MNXR63614_i | 2 H2O + 2 ATP + 2 L-glutamine zwitterion + cobyrinate ⇌ 3 H(+) + 2 ADP + 2 L-glutamate + 2 phosphate + cob(II)yrinic acid a,c diamide(4-) | intracellular | 6.3.5.11 | MetaCyc_GCD4_1171_MONOMER | -
MNXR62101_i | 3 H(+) + flavin mononucleotide + 2 cob(I)yrinate a,c-diamide ⇌ FMNH2 + 2 cob(II)yrinic acid a,c diamide(4-) | intracellular | 1.16.8.1 | - | -
MNXR23444_i | H(+) + NADH(2-) + FMNH2 + dioxygen ⇌ 5,6-dimethylbenzimidazole + D-erythrose 4-phosphate(2-) + unknown + NAD(+) | intracellular | 1.14.99.40 | - | -
MNXR20946_i | inosine + chorismate(2-) + unknown ⇌ futalosine | intracellular | - | - | -
MNXR20947_i | cyclic dehypoxanthinylfutalosinate ⇌ unknown + 1,4-dihydroxy-6-naphthoate | intracellular | - | MetaCyc_GCD4_2196_MONOMER | -
MNXR62185_i | H(+) + 1,4-dihydroxy-6-naphthoate + all-trans-Octaprenyl diphosphate ⇌ diphosphate(3-) + CO(2) + 2-demethylmenaquinol-8 | intracellular | 2.5.1.- | - | -
MNXR710_i | H(+) + S-adenosyl-L-homocysteine + menaquinol-8 ⇌ S-adenosyl-L-methionine + 2-demethylmenaquinol-8 | intracellular | 2.1.1.163 | MetaCyc_GCD4_1142_MONOMER or MetaCyc_GCD4_2344_MONOMER | -
MNXR17541_i | H(+) + S-adenosyl-L-homocysteine + cobalt-precorrin-7 ⇌ S-adenosyl-L-methionine + cobalt-precorrin-6B | intracellular | 2.1.1.- | - | -
MNXR1262_i | H(+) + cobalt-precorrin-6A + NADPH ⇌ cobalt-precorrin-6B + NADP(+) | intracellular | - | - | -
MNXR63636_i | H(+) + NADPH + succinyl-CoA ⇌ CoA + 4-oxobutanoate + NADP(+) | intracellular | 1.2.1.76 | MetaCyc_GCD4_1262_MONOMER | -
MNXR7181_i: D-Gluconate:NADP+ 5-oxidoreductase | H(+) + NADPH + 5-dehydro-D-gluconate ⇌ D-gluconate + NADP(+) | intracellular | 1.1.1.69 | MetaCyc_GCD4_1185_MONOMER | -
MNXR14671_i: trans-1,2-dihydrobenzene-1,2-diol:NADP+ oxidoreductase | (1R,2R)-cyclohexa-3,5-diene-1,2-diol + NADP(+) ⇌ H(+) + catechol + NADPH | intracellular | 1.3.1.20 | MetaCyc_GCD4_1145_MONOMER | -
MNXR7354_i: CoA:NADP+ oxidoreductase | H(+) + CoA-disulfide + NADPH ⇌ 2 CoA + NADP(+) | intracellular | 1.8.1.14 | MetaCyc_GCD4_395_MONOMER | -
MNXR32099_i | H(+) + NADPH + precorrin-6A ⇌ NADP(+) + precorrin-6B | intracellular | 1.3.1.54 | - | -
MNXR63284_i | H(+) + NADPH + acetoacetyl-CoA ⇌ (R)-3-hydroxybutanoyl-CoA(4-) + NADP(+) | intracellular | 1.1.1.36 | MetaCyc_GCD4_585_MONOMER | -
MNXR6719_i | H(+) + NADPH + 5-dehydro-D-gluconate ⇌ L-idonate + NADP(+) | intracellular | 1.1.1.128, 1.1.1.264 | MetaCyc_GCD4_680_MONOMER | -
MNXR21508_i | H(+) + an enoylglutaryl-[acp] methyl ester + NADPH ⇌ a glutaryl-[acp] methyl ester + NADP(+) | intracellular | 1.3.1.10 | - | -
MNXR37413_i | a 3-oxo-pimelyl-[acp] methyl ester + CO(2) + holo-[acyl-carrier protein] ⇌ a glutaryl-[acp] methyl ester + a malonyl-[acp] | intracellular | 2.3.1.41 | - | -
MNXR64088_i | a cis,cis-delta5,17-C36:2-[acp] + a malonyl-[acp] ⇌ a cis,cis-delta7,19-3-oxo-C38:2-[acp] + CO(2) + holo-[acyl-carrier protein] | intracellular | 2.3.1.179 | MetaCyc_GCD4_583_MONOMER | -
MNXR64040_i | H(+) + a cis,cis-delta7,19-3-oxo-C38:2-[acp] + NADPH ⇌ a cis,cis-delta7,19-3-hydroxyC38:2-[acp] + NADP(+) | intracellular | 1.1.1.100 | MetaCyc_GCD4_585_MONOMER or MetaCyc_GCD4_1072_MONOMER or MetaCyc_GCD4_1471_MONOMER | -
MNXR21512_i | H(+) + an enoylpimelyl-[acp] methyl ester + NADPH ⇌ a pimelyl-[acp] methyl ester + NADP(+) | intracellular | 1.3.1.10 | - | -
MNXR21513_i | H(+) + a pimelyl-[acp] + methanol ⇌ a pimelyl-[acp] methyl ester + H2O | intracellular | 3.1.1.85 | - | -
RXN-14050 | 1-pyrroline-3-hydroxy-5-carboxylate + NADP(+) + 2 H2O ⇌ NADPH + H(+) + 4-hydroxy-L-glutamate: C5H8NO5 | intracellular | - | MetaCyc_GCD4_2264_MONOMER or MetaCyc_GCD4_2263_MONOMER | -
MNXR20331_i | H(+) + a trans-2-enoyl-[acyl-carrier protein] + NADPH ⇌ NADP(+) + a 2,3,4-saturated fatty acyl-[acp] | intracellular | 1.3.1.10 | - | -
MNXR20330_i | H(+) + NADH(2-) + a trans-2-enoyl-[acyl-carrier protein] ⇌ a 2,3,4-saturated fatty acyl-[acp] + NAD(+) | intracellular | 1.3.1.9 | - | -
MNXR36837_i | CO(2) + a 3-oxoacyl-[acp] + holo-[acyl-carrier protein] ⇌ a 2,3,4-saturated fatty acyl-[acp] + a malonyl-[acp] | intracellular | 2.3.1.41 | - | -
MNXR63931_i | a 1,2-diacylglycerol-3-phosphate + holo-[acyl-carrier protein] ⇌ 1-acyl-sn-glycerol 3-phosphate + a 2,3,4-saturated fatty acyl-[acp] | intracellular | 2.3.1.51 | - | -
MNXR61131_i: acyl-ACP:1-acyl-sn-glycerol-3-phosphate 2-O-acyltransferase | a 1,2-diacylglycerol-3-phosphate + holo-[acyl-carrier protein] ⇌ 1-acyl-sn-glycerol 3-phosphate + acyl-[acyl-carrier protein] | intracellular | 2.3.1.51 | MetaCyc_GCD4_2021_MONOMER | -
RXN-13835 | acyl-[acyl-carrier protein] + a reduced flavodoxin + dioxygen ⇌ a 7-hydroxy-long-chain acyl-[acp]: + an oxidized flavodoxin + H2O | intracellular | - | - | -
RXN-13837 | 7-oxoheptanoyl-[acyl-carrier-protein]: + an oxidized flavodoxin + H2O ⇌ a pimelyl-[acp] + a reduced flavodoxin + H(+) | intracellular | - | - | -
RXN-13834 | acyl-[acyl-carrier protein] + 2 a reduced flavodoxin + 3 dioxygen ⇌ a pimelyl-[acp] + an n-alkanal + 2 an oxidized flavodoxin + 3 H2O + H(+) | intracellular | - | - | -
MNXR37414_i | H(+) + a pimelyl-[acp] + L-alanine zwitterion ⇌ 8-amino-7-oxononanoic acid zwitterion + CO(2) + holo-[acyl-carrier protein] | intracellular | 2.3.1.47 | MetaCyc_GCD4_2268_MONOMER | -
MNXR64071_i | a malonyl-[acp] + a cis,cis-delta19-37-C56:2-[acp] ⇌ a cis,cis-delta21,39-3-oxo-C58:2-[acp] + CO(2) + holo-[acyl-carrier protein] | intracellular | 2.3.1.179 | MetaCyc_GCD4_583_MONOMER | -
MNXR64074_i | H(+) + a cis,cis-delta21,39-3-oxo-C58:2-[acp] + NADPH ⇌ a cis,cis-delta21,39-3-hydroxyC58:2-[acp] + NADP(+) | intracellular | 1.1.1.100 | MetaCyc_GCD4_585_MONOMER or MetaCyc_GCD4_1072_MONOMER or MetaCyc_GCD4_1471_MONOMER | -
MNXR24132_i | H(+) + a trans-Δ3-cis-Δ5-dodecenoyl-[acp] + NADPH ⇌ a cis-Δ5-dodecenoyl-[acp] + NADP(+) | intracellular | 1.3.1.10 | - | -
MNXR37315_i | a 3-oxo-cis-Δ7-tetradecenoyl-[acp] + CO(2) + holo-[acyl-carrier protein] ⇌ a cis-Δ5-dodecenoyl-[acp] + a malonyl-[acp] | intracellular | 2.3.1.41 | MetaCyc_GCD4_910_MONOMER | -
MNXR64082_i | a cis,cis-delta11,29-3-oxo-C48:2-[acp] + CO(2) + holo-[acyl-carrier protein] ⇌ a cis,cis-delta9,27-C46:2-[acp] + a malonyl-[acp] | intracellular | 2.3.1.179 | MetaCyc_GCD4_583_MONOMER | -
MNXR64069_i | a cis,cis-delta7,25-C44:2-[acp] + a malonyl-[acp] ⇌ a cis,cis-delta9,27-3-oxo-C46:2-[acp] + CO(2) + holo-[acyl-carrier protein] | intracellular | 2.3.1.179 | MetaCyc_GCD4_583_MONOMER | -
MNXR64073_i | H(+) + a cis,cis-delta9,27-3-oxo-C46:2-[acp] + NADPH ⇌ a cis,cis-delta9,27-3-hydroxyC46:2-[acp] + NADP(+) | intracellular | 1.1.1.100 | MetaCyc_GCD4_585_MONOMER or MetaCyc_GCD4_1072_MONOMER or MetaCyc_GCD4_1471_MONOMER | -
MNXR3146_i | H(+) + (S)-2-hydroxy-2-ethyl-3-oxobutanoate + NADPH ⇌ (2R,3R)-2,3-dihydroxy-3-methylpentanoate + NADP(+) | intracellular | 1.1.1.86 | MetaCyc_GCD4_840_MONOMER | -
MNXR35716_i: NADPH2:quinone oxidoreductase | a quinone + NADPH ⇌ NADP(+) + semiquinone | intracellular | 1.6.5.5 | MetaCyc_GCD4_2509_MONOMER or MetaCyc_GCD4_1481_MONOMER | -
MNXR60400_i: NADPH:quinone oxidoreductase | H(+) + a quinone + NADPH ⇌ a quinol + NADP(+) | intracellular | 1.6.5.10, 1.6.5.2 | MetaCyc_GCD4_2509_MONOMER or MetaCyc_GCD4_2512_MONOMER or MetaCyc_GCD4_1481_MONOMER | -
MNXR61626_i | H(+) + NADPH + acetoacetyl-CoA ⇌ (S)-3-hydroxybutanoyl-CoA(4-) + NADP(+) | intracellular | 1.1.1.157 | MetaCyc_GCD4_802_MONOMER | -
MNXR62429_i | H(+) + NADH(2-) + acetoacetyl-CoA ⇌ (S)-3-hydroxybutanoyl-CoA(4-) + NAD(+) | intracellular | 1.1.1.35 | MetaCyc_GCD4_898_MONOMER or MetaCyc_GCD4_1317_MONOMER | -
MNXR56309_i: NADH:acceptor oxidoreductase | H(+) + NADH(2-) + an oxidized electron acceptor ⇌ AH2 + NAD(+) | intracellular | 1.6.99.3, 1.6.99.5 | MetaCyc_GCD4_1464_MONOMER or MetaCyc_GCD4_1769_MONOMER or MetaCyc_GCD4_533_MONOMER or MetaCyc_GCD4_592_MONOMER or MetaCyc_GCD4_593_MONOMER or MetaCyc_GCD4_594_MONOMER or MetaCyc_GCD4_595_MONOMER or MetaCyc_GCD4_596_MONOMER or MetaCyc_GCD4_597_MONOMER or MetaCyc_GCD4_598_MONOMER or MetaCyc_GCD4_599_MONOMER or MetaCyc_GCD4_600_MONOMER or MetaCyc_GCD4_601_MONOMER or MetaCyc_GCD4_602_MONOMER or MetaCyc_GCD4_603_MONOMER or MetaCyc_GCD4_604_MONOMER or MetaCyc_GCD4_605_MONOMER | -
MNXR62396_i | 2 H2O + chlorite + an oxidized electron acceptor ⇌ H(+) + perchlorate + AH2 | intracellular | 1.97.1.- | MetaCyc_GCD4_1748_MONOMER | -
MNXR57803_i: Chlorite:acceptor oxidoreductase | H(+) + H2O + chlorite + an oxidized electron acceptor ⇌ AH2 + chlorate | intracellular | 1.97.1.1 | MetaCyc_GCD4_1748_MONOMER | -
MNXR62000_i | pyruvate + AH2 ⇌ (S)-lactate + an oxidized electron acceptor | intracellular | - | - | -
MNXR58323_i | 2 H2O + linoleate + an oxidized electron acceptor ⇌ AH2 + oleate + dioxygen | intracellular | 1.14.19.-, 1.14.19.6 | MetaCyc_GCD4_1028_MONOMER | -
MNXR57340_i: formate:acceptor oxidoreductase | H(+) + formate + an oxidized electron acceptor ⇌ CO(2) + AH2 | intracellular | 1.1.99.33 | MetaCyc_GCD4_1006_MONOMER | -
MNXR61977_i | 2 H(+) + 3 AH2 + heme b + 3 dioxygen ⇌ Fe(2+) + 3 H2O + biliverdin(2-) + carbon monoxide + 3 an oxidized electron acceptor | intracellular | 1.14.99.3 | MetaCyc_GCD4_1762_MONOMER | -
MNXR61853_i | CoA + a [methyl-Co(III) corrinoid Fe-S protein] + carbon monoxide ⇌ acetyl-CoA(4-) + a [Co(I) corrinoid Fe-S protein] | intracellular | 2.3.1.169 | - | -
MNXR20546_i | 5-methyltetrahydrofolate(2-) + a [Co(I) corrinoid Fe-S protein] ⇌ (6S)-5,6,7,8-tetrahydrofolate + a [methyl-Co(III) corrinoid Fe-S protein] | intracellular | 2.1.1.258 | - | -
MNXR18591_i: R09093 | (6R)-5,10-methylenetetrahydrofolate + H2O ⇌ formaldehyde + (6S)-5,6,7,8-tetrahydrofolate | intracellular | - | - | -
MNXR62026_i | (6S)-5,6,7,8-tetrahydrofolate + N-formylmethionyl-tRNA(fMet) ⇌ 10-formyltetrahydrofolate(2-) + L-methionyl-tRNA(fMet) | intracellular | 2.1.2.9 | MetaCyc_GCD4_2429_MONOMER | -
RXN-13909 | q-10-formyldihydrofolate: C20H19N7O7 + NADH(2-) + H(+) ⇌ 10-formyltetrahydrofolate(2-) + NAD(+) | intracellular | - | MetaCyc_GCD4_2012_MONOMER | -
MNXR61938_i | DNA + NAD(+) + (deoxynucleotides)(m) ⇌ AMP + beta-nicotinamide D-ribonucleotide + (deoxynucleotides)(m) | intracellular | 6.5.1.2 | MetaCyc_GCD4_1793_MONOMER | -
MNXR55548_i: Dihydrolipoamide:NAD+ oxidoreductase | H(+) + NADH(2-) + lipoamide ⇌ (R)-dihydrolipoamide + NAD(+) | intracellular | 1.8.1.4 | MetaCyc_GCD4_235_MONOMER or MetaCyc_GCD4_270_MONOMER | -
MNXR55828_i | (R)-dihydrolipoamide + acetyl-CoA(4-) ⇌ CoA + S-acetyldihydrolipoamide | intracellular | 2.3.1.12 | MetaCyc_GCD4_121_MONOMER or MetaCyc_GCD4_236_MONOMER | -
MNXR8037_i: fluoroacetaldehyde:NAD+ oxidoreductase | H2O + fluoroacetaldehyde + NAD(+) ⇌ 2 H(+) + NADH(2-) + fluoroacetate | intracellular | 1.2.1.69 | - | -
MNXR22918_i | H(+) + NADH(2-) + an [apo BCAA dehydrogenase E2 protein] N6-lipoyl-L-lysine ⇌ an [apo BCAA dehydrogenase E2 protein] N6-dihydrolipoyl-L-lysine + NAD(+) | intracellular | 1.8.1.4 | MetaCyc_GCD4_235_MONOMER or MetaCyc_GCD4_270_MONOMER | -
MNXR19382_i | isobutyryl-CoA + an [apo BCAA dehydrogenase E2 protein] N6-dihydrolipoyl-L-lysine ⇌ an [apo BCAA dehydrogenase E2 protein] N6-S-[2-methylpropanoyl]dihydrolipoyl-L-lysine + CoA | intracellular | 2.3.1.168 | - | -
MNXR61463_i | H(+) + 3-methyl-2-oxobutanoate + an [apo BCAA dehydrogenase E2 protein] N6-lipoyl-L-lysine ⇌ an [apo BCAA dehydrogenase E2 protein] N6-S-[2-methylpropanoyl]dihydrolipoyl-L-lysine + CO(2) | intracellular | 1.2.4.4 | MetaCyc_GCD4_239_MONOMER or MetaCyc_GCD4_240_MONOMER | -
MNXR64061_i | H(+) + 2-carboxyl-cerotoyl-CoA ⇌ hexacosanoyl-CoA + CO(2) | intracellular | 6.4.1.3 | MetaCyc_GCD4_1303_MONOMER | -
MNXR64016_i | a cis,cis-delta13,31-C50:2-[acp] + a malonyl-[acp] ⇌ a cis,cis-delta15,33-3-oxo-C52:2-[acp] + CO(2) + holo-[acyl-carrier protein] | intracellular | 2.3.1.179 | MetaCyc_GCD4_583_MONOMER | -
MNXR64017_i | H(+) + a cis,cis-delta15,33-3-oxo-C52:2-[acp] + NADPH ⇌ a cis,cis-delta15,33-3-hydroxy C52:2-[acp] + NADP(+) | intracellular | 1.1.1.100 | MetaCyc_GCD4_585_MONOMER or MetaCyc_GCD4_1072_MONOMER or MetaCyc_GCD4_1471_MONOMER | -
MNXR61357_i: 3-succinoylsemialdehyde-pyridine dehydrogenase | 2 H(+) + NADPH + 4-oxo-4-(pyridin-3-yl)butanoate ⇌ 4-oxo-4-(pyridin-3-yl)butanal + H2O + NADP(+) | intracellular | 1.2.1.83 | - | -
MNXR61355_i: pesudooxynicotine oxidase | H2O + dioxygen + pseudooxynicotine ⇌ 4-oxo-4-(pyridin-3-yl)butanal + hydrogen peroxide + methylammonium | intracellular | 1.4.3.24 | - | -
MNXR62989_i | H(+) + NADPH + 3-oxo-docosapentaenoyl-CoA ⇌ NADP(+) + 3-hydroxy-docosapentaenoyl-CoA | intracellular | 1.1.1.100 | MetaCyc_GCD4_585_MONOMER or MetaCyc_GCD4_1072_MONOMER or MetaCyc_GCD4_1471_MONOMER | -
MNXR23861_i | H(+) + NADPH + an acetoacetyl-[acp] ⇌ NADP(+) + a (R)-3-hydroxybutanoyl-[acp] | intracellular | 1.1.1.100 | MetaCyc_GCD4_585_MONOMER or MetaCyc_GCD4_1072_MONOMER or MetaCyc_GCD4_1471_MONOMER | -
MNXR20006_i | H2O + a crotonyl-[acp] ⇌ a (R)-3-hydroxybutanoyl-[acp] | intracellular | 4.2.1.59 | - | -
MNXR37828_i | 3 H(+) + NADP(+) + divinyl protochlorophyllide a ⇌ NADPH + 131-oxo-magnesium-protoporphyrin IX 13-monomethyl ester | intracellular | 1.14.13.- | - | -
MNXR37827_i | 3 H(+) + NADP(+) + 131-oxo-magnesium-protoporphyrin IX 13-monomethyl ester ⇌ NADPH + 131-hydroxy-magnesium-protoporphyrin IX 13-monomethyl ester | intracellular | 1.14.13.- | - | -
MNXR52397_i | H2O + NADPH + magnesium-protoporphyrin IX 13-monomethyl ester ⇌ 3 H(+) + NADP(+) + 131-hydroxy-magnesium-protoporphyrin IX 13-monomethyl ester | intracellular | 1.14.13.- | - | -
MNXR62733_i | H(+) + NADPH + 3-oxo-eicosatrienoyl-CoA ⇌ NADP(+) + 3-hydroxy-eicosatrienoyl-CoA | intracellular | 1.1.1.100 | MetaCyc_GCD4_585_MONOMER or MetaCyc_GCD4_1072_MONOMER or MetaCyc_GCD4_1471_MONOMER | -
MNXR64086_i | H(+) + a cis-delta17-3-oxo-C36:1-[acp] + NADPH ⇌ a cis-delta17-3-hydroxyC36:1-[acp] + NADP(+) | intracellular | 1.1.1.100 | MetaCyc_GCD4_585_MONOMER or MetaCyc_GCD4_1072_MONOMER or MetaCyc_GCD4_1471_MONOMER | -
MNXR23864_i | H(+) + NADPH + a 3-oxo-hexanoyl-[acp] ⇌ an (R)-3-hydroxyhexanoyl-[acp] + NADP(+) | intracellular | 1.1.1.100 | MetaCyc_GCD4_585_MONOMER or MetaCyc_GCD4_1072_MONOMER or MetaCyc_GCD4_1471_MONOMER | -
MNXR23865_i | H2O + a trans hex-2-enoyl-[acp] ⇌ an (R)-3-hydroxyhexanoyl-[acp] | intracellular | 4.2.1.59 | - | -
MNXR20969_i | H(+) + a 3-oxo-cis-Δ9-hexadecenoyl-[acp] + NADPH ⇌ a 3R-hydroxy cis Δ9-hexadecenoyl-[acp] + NADP(+) | intracellular | 1.1.1.100 | MetaCyc_GCD4_585_MONOMER or MetaCyc_GCD4_1072_MONOMER or MetaCyc_GCD4_1471_MONOMER | -
MNXR20970_i | a 3R-hydroxy cis Δ9-hexadecenoyl-[acp] ⇌ a trans-Δ3-cis-Δ9-hexadecenoyl-[acp] + H2O | intracellular | 4.2.1.59 | - | -
MNXR20971_i | H(+) + a trans-Δ3-cis-Δ9-hexadecenoyl-[acp] + NADPH ⇌ NADP(+) + a palmitoleoyl-[acp] | intracellular | 1.3.1.10 | - | -
MNXR36778_i | a 3-oxo-cis-vaccenoyl-[acp] + CO(2) + holo-[acyl-carrier protein] ⇌ a palmitoleoyl-[acp] + a malonyl-[acp] | intracellular | 2.3.1.179 | MetaCyc_GCD4_583_MONOMER | -
MNXR37888_i | H2O + a palmitoleoyl-[acp] ⇌ H(+) + holo-[acyl-carrier protein] + palmitoleate | intracellular | 3.1.2.14 | - | -
MNXR64070_i | a cis,cis-delta11,23-3-oxo-C42:2-[acp] + CO(2) + holo-[acyl-carrier protein] ⇌ a cis,cis-delta9,21-C40:2-[acp] + a malonyl-[acp] | intracellular | 2.3.1.179 | MetaCyc_GCD4_583_MONOMER | -
MNXR64081_i | a cis,cis-delta3,21-C40:2-[acp] + a malonyl-[acp] ⇌ a cis,cis-delta5,23-3-oxo-C42:2-[acp] + CO(2) + holo-[acyl-carrier protein] | intracellular | 2.3.1.179 | MetaCyc_GCD4_583_MONOMER | -
MNXR64024_i | H(+) + a cis,cis-delta5,23-3-oxo-C42:2-[acp] + NADPH ⇌ a cis,cis-delta5,23-3-hydroxyC42:2-[acp] + NADP(+) | intracellular | 1.1.1.100 | MetaCyc_GCD4_585_MONOMER or MetaCyc_GCD4_1072_MONOMER or MetaCyc_GCD4_1471_MONOMER | -
MNXR62742_i | H(+) + NADPH + a 3-oxo-docosapentaenoyl [acp] ⇌ NADP(+) + 3R-hydroxy-docosapentaenoyl [acp] | intracellular | 1.1.1.100 | MetaCyc_GCD4_585_MONOMER or MetaCyc_GCD4_1072_MONOMER or MetaCyc_GCD4_1471_MONOMER | -
MNXR64080_i | H(+) + a cis-delta5-3-oxo-C24:1-[acp] + NADPH ⇌ a cis-delta5-3-hydroxyC24:1-[acp] + NADP(+) | intracellular | 1.1.1.100 | MetaCyc_GCD4_585_MONOMER or MetaCyc_GCD4_1072_MONOMER or MetaCyc_GCD4_1471_MONOMER | -
MNXR20967_i | H(+) + a trans-Δ3-cis-Δ7-tetradecenoyl-[acp] + NADPH ⇌ a cis-Δ7-tetradecenoyl-[acp] + NADP(+) | intracellular | 1.3.1.10 | - | -
MNXR37316_i | a 3-oxo-cis-Δ9-hexadecenoyl-[acp] + CO(2) + holo-[acyl-carrier protein] ⇌ a cis-Δ7-tetradecenoyl-[acp] + a malonyl-[acp] | intracellular | 2.3.1.41 | - | -
MNXR64090_i | a cis,cis-delta15,33-C52:2-[acp] + a malonyl-[acp] ⇌ a cis,cis-delta17,35-3-oxo-C54:2-[acp] + CO(2) + holo-[acyl-carrier protein] | intracellular | 2.3.1.179 | MetaCyc_GCD4_583_MONOMER | -
MNXR64025_i | H(+) + a cis,cis-delta17,35-3-oxo-C54:2-[acp] + NADPH ⇌ a cis,cis-delta17,35-3-hydroxyC54:2-[acp] + NADP(+) | intracellular | 1.1.1.100 | MetaCyc_GCD4_585_MONOMER or MetaCyc_GCD4_1072_MONOMER or MetaCyc_GCD4_1471_MONOMER | -
MNXR23932_i | H(+) + a 3-oxo-stearoyl-[acp] + NADPH ⇌ a (R)-3-hydroxystearoyl-[acp] + NADP(+) | intracellular | 1.1.1.100 | MetaCyc_GCD4_585_MONOMER or MetaCyc_GCD4_1072_MONOMER or MetaCyc_GCD4_1471_MONOMER | -
MNXR23933_i | a trans-octadec-2-enoyl-[acp] + H2O ⇌ a (R)-3-hydroxystearoyl-[acp] | intracellular | 4.2.1.59 | - | -
MNXR24442_i | NADPH + a 3-oxo-behenoyl-[acp] ⇌ NADP(+) + a (R)-3-hydroxybehenoyl-[acp] | intracellular | 1.1.1.100 | MetaCyc_GCD4_585_MONOMER or MetaCyc_GCD4_1072_MONOMER or MetaCyc_GCD4_1471_MONOMER | -
MNXR24505_i | H2O + a trans-docos-2-enoyl-[acp] ⇌ a (R)-3-hydroxybehenoyl-[acp] | intracellular | 4.2.1.- | - | -
MNXR19616_i | H(+) + NADPH + a 3-oxoacyl-[acp] ⇌ NADP(+) + a (3R)-3-hydroxyacyl-[acyl-carrier protein] | intracellular | 1.1.1.100 | MetaCyc_GCD4_585_MONOMER or MetaCyc_GCD4_1072_MONOMER or MetaCyc_GCD4_1471_MONOMER | -
MNXR19611_i | H2O + a trans-2-enoyl-[acyl-carrier protein] ⇌ a (3R)-3-hydroxyacyl-[acyl-carrier protein] | intracellular | 4.2.1.59 | MetaCyc_GCD4_420_MONOMER | -
MNXR21510_i | H(+) + a 3-oxo-pimelyl-[acp] methyl ester + NADPH ⇌ a 3R-hydroxypimelyl-[acp] methyl ester + NADP(+) | intracellular | 1.1.1.100 | - | -
MNXR21511_i | a 3R-hydroxypimelyl-[acp] methyl ester ⇌ an enoylpimelyl-[acp] methyl ester + H2O | intracellular | 4.2.1.59 | - | -
MNXR64085_i | H(+) + a cis,cis-delta11,29-3-oxo-C48:2-[acp] + NADPH ⇌ a cis,cis-delta11,29-3-hydroxy C48:2-[acp] + NADP(+) | intracellular | 1.1.1.100 | MetaCyc_GCD4_585_MONOMER or MetaCyc_GCD4_1072_MONOMER or MetaCyc_GCD4_1471_MONOMER | -
MNXR64091_i | H(+) + a cis,cis-delta19,31-3-oxo-C50:2-[acp] + NADPH ⇌ a cis,cis-delta19,31-3-hydroxyC50:2-[acp] + NADP(+) | intracellular | 1.1.1.100 | MetaCyc_GCD4_585_MONOMER or MetaCyc_GCD4_1072_MONOMER or MetaCyc_GCD4_1471_MONOMER | -
MNXR20965_i | H(+) + a 3-oxo-cis-Δ7-tetradecenoyl-[acp] + NADPH ⇌ a 3R-hydroxy cis Δ7-tetradecenoyl-[acp] + NADP(+) | intracellular | 1.1.1.100 | MetaCyc_GCD4_585_MONOMER or MetaCyc_GCD4_1072_MONOMER or MetaCyc_GCD4_1471_MONOMER | -
MNXR20966_i | a 3R-hydroxy cis Δ7-tetradecenoyl-[acp] ⇌ a trans-Δ3-cis-Δ7-tetradecenoyl-[acp] + H2O | intracellular | 4.2.1.59 | - | -
MNXR23892_i | H(+) + a 3-oxo-cis-vaccenoyl-[acp] + NADPH ⇌ a (R)-3-hydroxy-cis-vaccenoyl-[acp] + NADP(+) | intracellular | 1.1.1.100 | - | -
MNXR23893_i | a (R)-3-hydroxy-cis-vaccenoyl-[acp] ⇌ a cis-vaccen-2-enoyl-[acp] + H2O | intracellular | 4.2.1.59 | - | -
MNXR23894_i | H(+) + a cis-vaccen-2-enoyl-[acp] + NADPH ⇌ a cis-vaccenoyl-[acp] + NADP(+) | intracellular | - | - | -
MNXR37890_i | H(+) + cis-vaccenate + holo-[acyl-carrier protein] ⇌ a cis-vaccenoyl-[acp] + H2O | intracellular | 3.1.2.14 | - | -
MNXR64031_i | H(+) + a cis,cis-delta13,25-3-oxo-C44:2-[acp] + NADPH ⇌ a cis,cis-delta13,25-3-hydroxyC44:2-[acp] + NADP(+) | intracellular | 1.1.1.100 | MetaCyc_GCD4_585_MONOMER or MetaCyc_GCD4_1072_MONOMER or MetaCyc_GCD4_1471_MONOMER | -
MNXR64012_i | H(+) + a cis-delta19-3-oxo-C38:1-[acp] + NADPH ⇌ a cis-delta19-3-hydroxyC38:1-[acp] + NADP(+) | intracellular | 1.1.1.100 | - | -
MNXR64043_i | H(+) + a cis-delta21-3-oxo-C40:1-[acp] + NADPH ⇌ a cis-delta21-3-hydroxyC40:1-[acp] + NADP(+) | intracellular | 1.1.1.100 | - | -
MNXR23882_i | H(+) + NADPH + a 3-oxo-palmitoyl-[acp] ⇌ an (R)-3-hydroxypalmitoyl-[acp] + NADP(+) | intracellular | 1.1.1.100 | - | -
MNXR20008_i | H2O + a trans hexadecenoyl-[acp] ⇌ an (R)-3-hydroxypalmitoyl-[acp] | intracellular | 4.2.1.59 | - | -
MNXR64021_i | H(+) + a cis-delta11-3-oxo-C30:1-[acp] + NADPH ⇌ a cis-delta11-3-hydroxyC30:1-[acp] + NADP(+) | intracellular | 1.1.1.100 | - | -
MNXR64035_i | H(+) + a cis-delta9-3-oxo-C28:1-[acp] + NADPH ⇌ a cis-delta9-3-hydroxyC28:1-[acp] + NADP(+) | intracellular | 1.1.1.100 | - | -
MNXR21506_i | H(+) + a 3-oxo-glutaryl-[acp] methyl ester + NADPH ⇌ a 3R-hydroxyglutaryl-[acp] methyl ester + NADP(+) | intracellular | 1.1.1.100 | - | -
MNXR21507_i | a 3R-hydroxyglutaryl-[acp] methyl ester ⇌ an enoylglutaryl-[acp] methyl ester + H2O | intracellular | 4.2.1.59 | - | -
MNXR23888_i | H(+) + a 3-oxo-petroslinoyl-[acp] + NADPH ⇌ a (R)-3-hydroxypetroselinoyl-[acp] + NADP(+) | intracellular | 1.1.1.100 | - | -
MNXR23889_i | a petrosel-2-enoyl-[acp] + H2O ⇌ a (R)-3-hydroxypetroselinoyl-[acp] | intracellular | 4.2.1.- | - | -
MNXR64039_i | H(+) + a cis-delta13-3-oxo-C32:1-[acp] + NADPH ⇌ a cis-delta13-3-hydroxyC32:1-[acp] + NADP(+) | intracellular | 1.1.1.100 | - | -
MNXR64051_i | H(+) + a cis-delta15-3-oxo-C34:1-[acp] + NADPH ⇌ a cis-delta15-3-hydroxyC34:1-[acp] + NADP(+) | intracellular | 1.1.1.100 | - | -
MNXR64059_i | H(+) + a cis,cis-delta19,37-3-oxo-C56:2-[acp] + NADPH ⇌ a cis,cis-delta19,37-3-hydroxy-C56:2-[acp] + NADP(+) | intracellular | 1.1.1.100 | MetaCyc_GCD4_585_MONOMER or MetaCyc_GCD4_1072_MONOMER or MetaCyc_GCD4_1471_MONOMER | -
MNXR64065_i | H(+) + a cis,cis-delta15,27-3-oxo-C46:2-[acp] + NADPH ⇌ a cis,cis-delta15,27-3-hydroxyC46:2-[acp] + NADP(+) | intracellular | 1.1.1.100 | MetaCyc_GCD4_585_MONOMER or MetaCyc_GCD4_1072_MONOMER or MetaCyc_GCD4_1471_MONOMER | -
MNXR64052_i | H(+) + a cis-delta7-3-oxo-C26:1-[acp] + NADPH ⇌ a cis-delta7-3-hydroxyC26:1-[acp] + NADP(+) | intracellular | 1.1.1.100 | - | -
MNXR23878_i | H(+) + NADPH + a 3-oxo-myristoyl-[acp] ⇌ NADP(+) + an (3R)-3-hydroxymyristoyl-[acp] | intracellular | 1.1.1.100 | - | -
MNXR23879_i | H2O + a trans tetradec-2-enoyl-[acp] ⇌ an (3R)-3-hydroxymyristoyl-[acp] | intracellular | 4.2.1.59 | - | -
MNXR24130_i | H(+) + a 3-oxo-cis-Δ5-dodecenoyl-[acp] + NADPH ⇌ a 3R-hydroxy cis Δ5-dodecenoyl-[acp] + NADP(+) | intracellular | 1.1.1.100 | MetaCyc_GCD4_585_MONOMER or MetaCyc_GCD4_1072_MONOMER or MetaCyc_GCD4_1471_MONOMER | -
MNXR24131_i | a trans-Δ3-cis-Δ5-dodecenoyl-[acp] + H2O ⇌ a 3R-hydroxy cis Δ5-dodecenoyl-[acp] | intracellular | 4.2.1.59 | MetaCyc_GCD4_420_MONOMER | -
MNXR64011_i | H(+) + a cis,cis-delta13,31-3-oxo-C50:2-[acp] + NADPH ⇌ a cis,cis-delta13,31-3-hydroxy C50:2-[acp] + NADP(+) | intracellular | 1.1.1.100 | MetaCyc_GCD4_585_MONOMER or MetaCyc_GCD4_1072_MONOMER or MetaCyc_GCD4_1471_MONOMER | -
MNXR23868_i | H(+) + NADPH + a 3-oxo-octanoyl-[acp] ⇌ a (R)-3-hydroxyoctanoyl-[acp] + NADP(+) | intracellular | 1.1.1.100 | - | -
MNXR20007_i | H2O + a trans oct-2-enoyl-[acp] ⇌ a (R)-3-hydroxyoctanoyl-[acp] | intracellular | 4.2.1.59 | - | -
MNXR64037_i | H(+) + a cis,cis-delta9,21-3-oxo-C40:2-[acp] + NADPH ⇌ a cis,cis-delta9,21-3-hydroxyC40:2-[acp] + NADP(+) | intracellular | 1.1.1.100 | MetaCyc_GCD4_585_MONOMER or MetaCyc_GCD4_1072_MONOMER or MetaCyc_GCD4_1471_MONOMER | -
MNXR23871_i | H(+) + NADPH + a 3-oxo-decanoyl-[acp] ⇌ NADP(+) + an (R)-3-hydroxydecanoyl-[acp] | intracellular | 1.1.1.100 | - | -
MNXR20342_i | H2O + a trans-Δ2-decenoyl-[acp] ⇌ an (R)-3-hydroxydecanoyl-[acp] | intracellular | 4.2.1.59 | - | -
MNXR64058_i | H(+) + a cis,cis-delta5,17-3-oxo-C36:2-[acp] + NADPH ⇌ a cis,cis-delta5,17-3-hydroxyC36:2[acp] + NADP(+) | intracellular | 1.1.1.100 | MetaCyc_GCD4_585_MONOMER or MetaCyc_GCD4_1072_MONOMER or MetaCyc_GCD4_1471_MONOMER | -
MNXR23874_i | H(+) + NADPH + a 3-oxo-dodecanoyl-[acp] ⇌ a (R)-3-hydroxydodecanoyl-[acp] + NADP(+) | intracellular | 1.1.1.100 | - | -
MNXR23875_i | H2O + a trans dodec-2-enoyl-[acp] ⇌ a (R)-3-hydroxydodecanoyl-[acp] | intracellular | 4.2.1.59 | - | -
MNXR64075_i | H(+) + a cis,cis-delta11,23-3-oxo-C42:2-[acp] + NADPH ⇌ a cis,cis-delta11,23-3-hydroxyC42:2-[acp] + NADP(+) | intracellular | 1.1.1.100 | MetaCyc_GCD4_585_MONOMER or MetaCyc_GCD4_1072_MONOMER or MetaCyc_GCD4_1471_MONOMER | -
MNXR56260_i: NADPH:acceptor oxidoreductase | H(+) + NADPH + an oxidized electron acceptor ⇌ AH2 + NADP(+) | intracellular | 1.6.99.1, 1.6.99.6 | MetaCyc_GCD4_2512_MONOMER | -
MNXR62777_i | H(+) + AH2 + N-methylmyosmine ⇌ (S)-nicotine + an oxidized electron acceptor | intracellular | 1.3.99.- | - | -
MNXR62780_i | H2O + an oxidized electron acceptor + 4-oxo-4-(pyridin-3-yl)butanoate ⇌ AH2 + 4-(6-hydroxypyridin-3-yl)-4-oxobutanoate | intracellular | - | - | -
MNXR63499_i | H(+) + HSO(3)(-) + hydrogen sulfide + an oxidized electron acceptor ⇌ AH2 + trioxidosulfanidosulfate(1-) | intracellular | 1.97.1.- | MetaCyc_GCD4_694_MONOMER | -
MNXR57578_i | 2 H(+) + 2-iminoacetate + 5'-deoxyadenosine + L-methionine zwitterion + 4-methylphenol + an oxidized electron acceptor ⇌ S-adenosyl-L-methionine + AH2 + L-tyrosine zwitterion | intracellular | 4.1.99.19 | - | -
MNXR63289_i | H(+) + 2-acetyllactate + an oxidized electron acceptor ⇌ CO(2) + butane-2,3-dione + AH2 | intracellular | - | - | -
MNXR63676_i | AH2 + benzoylsuccinyl-CoA ⇌ 2-carboxymethyl-3-hydroxyphenylpropionyl-CoA + an oxidized electron acceptor | intracellular | - | MetaCyc_GCD4_898_MONOMER or MetaCyc_GCD4_1317_MONOMER | -
MNXR64030_i | a cis,cis-delta3,15-C34:2-[acp] + a malonyl-[acp] ⇌ a cis,cis-delta5,17-3-oxo-C36:2-[acp] + CO(2) + holo-[acyl-carrier protein] | intracellular | 2.3.1.179 | MetaCyc_GCD4_583_MONOMER | -
MNXR64046_i | a cis,cis-delta11,23-C42:2-[acp] + a malonyl-[acp] ⇌ a cis,cis-delta13,25-3-oxo-C44:2-[acp] + CO(2) + holo-[acyl-carrier protein] | intracellular | 2.3.1.179 | MetaCyc_GCD4_583_MONOMER | -
MNXR64060_i | a cis,cis-delta13,25-C44:2-[acp] + a malonyl-[acp] ⇌ a cis,cis-delta15,27-3-oxo-C46:2-[acp] + CO(2) + holo-[acyl-carrier protein] | intracellular | 2.3.1.179 | MetaCyc_GCD4_583_MONOMER | -
MNXR64087_i | a cis,cis-delta17,29-C48:2-[acp] + a malonyl-[acp] ⇌ a cis,cis-delta19,31-3-oxo-C50:2-[acp] + CO(2) + holo-[acyl-carrier protein] | intracellular | 2.3.1.179 | MetaCyc_GCD4_583_MONOMER | -